One subsystem of AGORA2 Escherichia coli APEC O78, a genome-scale metabolic model of Escherichia coli APEC O78, version 2.01: 8 reactions and 18 genes.

1. Aminobutyraldehyde Dehydrogenase, EC 1.2.1.-, 1.2.1.19, 1.2.1.3
   4-Aminobutanal + H2O + NAD+ -> 4-Aminobutanoate + 2 H+ + NADH  (cytosol)
   Genes: (WP_000115957.1 or WP_000153502.1 or WP_000183978.1 or WP_001075711.1) or APECO78_RS11395 or (APECO78_RS21800 or WP_000799956.1 or WP_015364514.1) or APECO78_RS11250

2. 4-Aminobutyraldehyde:nad[c]+ oxidoreductase, EC 1.2.1.3
   4-Aminobutanal + H2O + NADP+ <-> 4-Aminobutanoate + 2 H+ + NADPH  (cytosol)
   Genes: WP_000183978.1 or WP_001075711.1 or WP_000153502.1 or WP_000115957.1

3. Aspartate 1-Decarboxylase, EC 4.1.1.11, 4.1.1.15
   L-aspartate + H+ -> beta-alanine + CO2  (cytosol)
   Genes: 1274814.3.836.peg

4. beta-Alanyl-N(pai)-methyl-L-histidine hydrolase
   Anserine + H2O <-> 3-Methylhistidine + beta-alanine  (cytosol)
   Genes: WP_000444561.1

5. N-(D-1-carboxyethyl)-beta-alanine:NAD+ oxidoreductase(beta-alanine-forming)
   beta-Alanopine + H2O + NAD+ <-> beta-alanine + H+ + NADH + Pyruvate  (cytosol)
   Genes: WP_000624375.1 or APECO78_RS03830

6. N-Acetyl-beta-alanine amidohydrolase
   H2O + N-Acetyl-beta-alanine <-> Acetate + beta-alanine  (cytosol)
   Genes: WP_000271153.1 or WP_001324244.1 or APECO78_RS07155

7. beta-Alanyl-CoA cmmonia-lyase
   beta-Alanyl-CoA <-> H+ + Ammonium + acryloyl-CoA(4-)  (cytosol)
   Genes: APECO78_RS00585 or WP_001230081.1

8. Beta-Aminopropion Aldehyde:NAD+ Oxidoreductase
   beta-Aminopropion aldehyde + H2O + NAD+ -> beta-alanine + 2 H+ + NADH  (cytosol)
   Genes: (WP_000183978.1 or WP_001075711.1 or WP_000115957.1 or WP_000153502.1) or APECO78_RS11250

Subsystem: Beta-alanine metabolism